Pantothenate and CoA biosynthesis in an organism or community that the file does not name
Subsystem of model_iRV930 (hongzhonglu/AlphaGEM), a genome-scale metabolic model of an organism or community that the file does not name. It holds 12 reactions and 12 genes.

- 2-Oxoglutarate + L-Valine <=> 3-Methyl-2-oxobutanoic acid + L-Glutamate in the CYTOPLASM. L-Valine+2-Oxoglutarate<=>3-Methyl-2-oxobutanoicacid+L-Glutamate (EC 2.6.1.42, 2.6.1.6), encoded by BAT22 [CAALFM_C305590CA] or BAT21 [CAALFM_C204230WA].
- 5,10-Methylenetetrahydrofolate + 3-Methyl-2-oxobutanoic acid + H2O <=> Tetrahydrofolate + 2-Dehydropantoate in the CYTOPLASM. 5,10-Methylenetetrahydrofolate+3-Methyl-2-oxobutanoicacid+H2O<=>Tetrahydrofolate+2-Dehydropantoate (EC 2.1.2.11), encoded by CAALFM_C100510WA.
- (R)-Pantoate + NADP+ <=> NADPH + 2-Dehydropantoate + H+ in the CYTOPLASM. (R)-Pantoate+NADP+<=>2-Dehydropantoate+NADPH+H+ (EC 1.1.1.169), encoded by CAALFM_C505140WA.
- L-Aspartate => beta-Alanine + CO2 in the CYTOPLASM. L-Aspartate=>beta-Alanine+CO2 (EC 4.1.1.11), no gene assigned.
- ATP + (R)-Pantoate + beta-Alanine => AMP + Pantothenate + Diphosphate in the CYTOPLASM. ATP+(R)-Pantoate+beta-Alanine=>AMP+Diphosphate+Pantothenate (EC 6.3.2.1), encoded by PAN6 [CAALFM_CR02580WA].
- ATP + Pantothenate <=> ADP + D-4\\'-Phosphopantothenate in the CYTOPLASM. ATP+Pantothenate<=>ADP+D-4'-Phosphopantothenate (EC 2.7.1.33), encoded by CAALFM_C602980CA.
- L-Cysteine + D-4\\'-Phosphopantothenate + CTP => (R)-4\\'-Phosphopantothenoyl-L-cysteine + CMP + Diphosphate in the CYTOPLASM. CTP+D-4'-Phosphopantothenate+L-Cysteine=>CMP+Diphosphate+(R)-4'-Phosphopantothenoyl-L-cysteine (EC 6.3.2.5), encoded by CAALFM_C305760WA.
- (R)-4\\'-Phosphopantothenoyl-L-cysteine => Pantetheine 4\\'-phosphate + CO2 in the CYTOPLASM. (R)-4'-Phosphopantothenoyl-L-cysteine=>Pantetheine4'-phosphate+CO2 (EC 4.1.1.36), no gene assigned.
- Pantetheine 4\\'-phosphate + ATP => Dephospho-CoA + Diphosphate in the CYTOPLASM. ATP+Pantetheine4'-phosphate=>Diphosphate+Dephospho-CoA (EC 2.7.7.3), encoded by CAALFM_C210060CA.
- Dephospho-CoA + H2O => Pantetheine 4\\'-phosphate + AMP in the CYTOPLASM. Dephospho-CoA+H2O=>Pantetheine4'-phosphate+AMP (EC 3.6.1.9), encoded by CAALFM_C405980CA or HAM1 [CAALFM_C503860WA].
- Dephospho-CoA + ATP => ADP + CoA in the CYTOPLASM. ATP+Dephospho-CoA=>ADP+CoA (EC 2.7.1.24), encoded by CAALFM_C505130CA.
- CO2 + 2-Acetolactate => 2 Pyruvate in the mitochondrial. 2-Acetolactate+CO2=>2Pyruvate (EC 2.2.1.6), encoded by ILV2 [CAALFM_C302320WA].

Genes: BAT22, BAT21, CAALFM_C210060CA, CAALFM_C305760WA, CAALFM_C405980CA, HAM1, CAALFM_C505130CA, PAN6, CAALFM_C505140WA, CAALFM_C100510WA, ILV2, CAALFM_C602980CA